Exchange/demand reaction in Rothia mucilaginosa ATCC 25296
Subsystem of AGORA2 Rothia mucilaginosa ATCC 25296, a genome-scale metabolic model of Rothia mucilaginosa ATCC 25296, version 2.01. It holds 140 reactions and 103 genes.

1. Demand for ATP, Cytosolic
   ATP + H2O -> ADP + H+ + phosphate  (cytosol)

2. DNA replication
   -> DNA replication  (cytosol)
   Genes: gyrB and ROTMU0001_RS03720 and ROTMU0001_RS01880 and ROTMU0001_RS08090 and ligA and (topA or topA) and unknown gene and ROTMU0001_RS03270 and dnaA and ROTMU0001_RS01915 and ROTMU0001_RS01270 and unknown gene and ROTMU0001_RS08850 and (gyrA or gyrA) and unknown gene and holA and ROTMU0001_RS08685 and (ROTMU0001_RS02875 or ROTMU0001_RS00390 or ROTMU0001_RS02875) and dnaE and scpB and dnaN and unknown gene and (dnaG or dnaG)

3. Protein biosynthesis
   -> Protein biosynthesis  (cytosol)
   Genes: rpsO and pheS and rpsN and rpmC and ROTMU0001_RS07865 and rpsH and rpsC and unknown gene and rpsS and rplI and rpmJ and rplT and gatB and rpsQ and rplB and (ROTMU0001_RS08220 or cysS) and valS and rplJ and rpsD and rplP and rplM and serS and rpsK and rpmH and rpsJ and unknown gene and rplQ and rplX and rplV and rpmA and rpmD and alaS and rplL and metG and rplS and (fmt or fmt) and aspS and rplE and ileS and rpmB and unknown gene and gatA and rpsL and rpsF and gatC and rplA and gltX and rpsT and rpsR and thrS and rplN and trpS and rplR and pheT and rpsB and unknown gene and rplO and unknown gene and rplC and (tilS or tilS) and argS and rpsE and rpsP and rplW and rplU and leuS and rpmF and rpsG and rpsI and rpmG and rplF and rplD and hisS and rpmI and rpsM and lysS and tyrS

4. RNA transcription
   -> RNA transcription  (cytosol)
   Genes: unknown gene and ROTMU0001_RS02865 and rpoB and ROTMU0001_RS05445 and ROTMU0001_RS04555 and trmD and (rnc or rnc) and unknown gene and ROTMU0001_RS05770 and (rnpA or rnpA) and ROTMU0001_RS04740 and unknown gene and nusA

Boundary reactions, cytosol, leaves the system: 2-(Hydroxymethyl)phenol; 4-Hydroxy-benzyl alcohol; 5-deoxyribose; Hydroquinone; Sodium; Biotin; teichuronic acid (GlcA + GalNac, 45 repeating unit); [ThiS protein].

Boundary reactions, cytosol, both ways: 4,5-dihydroxy-2,3-pentanedione; Produced biomass; Peptidoglycan polymer (n-1 subunits); Thiocarboxy-[ThiS protein].

Boundary reactions, extracellular space, both ways: 1,2-Diacyl-sn-glycerol (dioctadecanoyl, n-C18:0); 2-Hydroxyphenylacetate; 4-Amino-5-hydroxymethyl-2-methylpyrimidine; 7-Aminoclonazepam; chenodeoxycholate; L-cysteate(1-); Acetate; N-acetyl-D-glucosamine; (R)-Acetoin; D-alanine; L-alanine; L-alanyl-L-aspartate; L-alanyl-L-glutamine; L-alanyl-L-glutamate; L-alanylglycine; L-alanyl-L-histidine; L-alanyl-L-leucine; L-alanyl-L-threonine; 7-Amino Nitrozepam; Arbutin; L-arginine; L-aspartate; Biotin; butanesulfonate; calcium(2+); Cadmium; L-cysteinylglycine; Chloramphenicol; Cholate; Chloride; Carbon dioxide; Co2+; Cu2+; Clonazepam; deoxycholic acid; glycochenodeoxycholate; ethanesulfonate; Fe3+; D-Fructose; D-Galactose; galactitol; D-Glucosamine; glycolaldehyde; glycocholate; D-glucose; L-glutamate; Glycine; Glycyl-L-asparagine; Glycyl-L-aspartate; glycine betaine; Glycerol; Glycerol 3-phosphate; Gly-Cys; Glycyl-L-glutamine; Glycyl-L-glutamate; Glycylleucine; Glycyl-L-methionine; Glycylphenylalanine; Glycylproline; Glycyl-L-tyrosine; proton; Water; hexanesulfonate; Hg2+; L-histidine; Hypoxanthine; myo-inositol; Isethionic acid; potassium; L-lactate; Lactulose; Lactose; L-lysine; Maltose; D-Mannose; D-Methionine; L-methionine; L-methionyl-L-alanine; L-methionine-R-sulfoxide; L-Methionine Sulfoxide; magnesium; Mn2+; D-Mannitol; 3-(n-Morpholino)Propanesulfonic Acid; Menaquinone 8; methanesulfonate; Nitrous oxide; Sodium; Nicotinate; Nitrosochloramphenicol; Ammonium; Nitric oxide; Nitrite; Nitrate; Nitrazepam, Benzalin, Neozepam; O2; Ornithine; oxalate(2-); Lead; L-phenylalanine; Protoheme; hydrogenphosphate; (R)-Pantothenate; Diphosphate; L-proline; Riboflavin; Salicin; D-glucitol; D-serine; L-serine; sulfate; Spermidine; Succinate; Sucrose; sulfoacetate; Taurine; taurocholate; taurochenodeoxycholate; Taurodeoxycholic acid; Thiamin; Trehalose; L-tryptophan; L-tyrosine; Zinc.